The Consensus Genome-Scale Metabolic Model of Yeast (hongzhonglu/digital_cell_course): genome-scale metabolic model of Saccharomyces cerevisiae S288C
File BY4741_Unstressed_1784042189_BY4.xml in the GitHub repository hongzhonglu/digital_cell_course.

The model has 2524 reactions, 2244 metabolites and 712 genes. Metabolites by compartment: cytoplasm 722, extracellular 277, mitochondrion 254, endoplasmic reticulum membrane 221, lipid particle 120, cell envelope 108, mitochondrial membrane 107, endoplasmic reticulum 92, vacuolar membrane 86, nucleus 64, Golgi membrane 62, Golgi 56, vacuole 38, peroxisome 37.

Subsystems (reactions, genes):
- Exchange reaction: 273, 0
- SLIME reaction: 188, 0
- Transport [c, e]: 184, 74
- Glycerophospholipid metabolism: 115, 15
- Inositol phosphate metabolism: 108, 14
- Glycerolipid metabolism: 108, 18
- Transport [c, m]: 103, 21
- Sphingoglycolipid metabolism: 90, 4
- Transport [erm, lp]: 78, 0
- Transport [c, erm]: 72, 3
- Sphingolipid metabolism: 66, 4
- Transport [ce, erm]: 52, 1
- Purine metabolism: 50, 33
- Transport [c, n]: 49, 0
- Pyrimidine metabolism: 46, 23
- Transport [er, g]: 40, 0
- Transport [erm, vm]: 40, 0
- Transport [c, v]: 38, 10
- Transport [c, lp]: 34, 0
- Transport [erm, gm]: 32, 1
- Transport [c, ce]: 30, 5
- Transport [erm, mm]: 30, 0
- Transport [c, er]: 27, 3
- Transport [c, p]: 26, 0
- Glycolysis / gluconeogenesis: 25, 42
- Glycine, serine and threonine metabolism: 25, 21
- Cysteine and methionine metabolism: 24, 29
- tRNA metabolism: 23, 24
- Fatty acid biosynthesis: 22, 10
- Steroid biosynthesis: 22, 17
- Arginine and proline metabolism: 19, 12
- Valine, leucine and isoleucine metabolism: 17, 10
- Phenylalanine, tyrosine and tryptophan biosynthesis: 17, 13
- Fatty acid ester pathway: 17, 18
- Citrate cycle (TCA cycle): 15, 21
- Transport [c, mm]: 15, 1
- Tryptophan metabolism: 14, 13
- Nicotinate and nicotinamide metabolism: 14, 17
- Transport [c, g]: 14, 2
- Sulfur metabolism: 13, 12
- Pentose phosphate pathway: 13, 19
- Transport [c, vm]: 13, 0
- Terpenoid backbone biosynthesis: 12, 8
- Alanine, aspartate and glutamate metabolism: 11, 12
- Glutathione metabolism: 11, 19
- Histidine metabolism: 10, 7
- Riboflavin metabolism: 10, 12
- Pantothenate and coa biosynthesis: 10, 11
- Porphyrin and chlorophyll metabolism: 10, 12
- Tyrosine metabolism: 10, 7
- Thiamine metabolism: 10, 6
- Dipeptidases: 10, 2
- Folate biosynthesis: 9, 7
- Pyruvate metabolism: 9, 11
- Oxidative phosphorylation: 9, 53
- Growth: 9, 0
- Starch and sucrose metabolism: 8, 21
- Complex alcohol metabolism: 8, 9
- Arginine biosynthesis: 8, 7
- Amino sugar and nucleotide sugar metabolism: 8, 10
- Alternate carbon metabolism: 8, 4
- Biosynthesis of unsaturated fatty acids: 8, 3
- Transport [erm, n]: 8, 0
- Transport [vm, gm]: 8, 0
- Transport [vm, ce]: 8, 0
- Lysine metabolism: 7, 10
- N-glycan biosynthesis: 7, 18
- Glyoxylate and dicarboxylate metabolism: 7, 3
- Vitamin b6 metabolism: 6, 2
- Phenylalanine metabolism: 6, 8
- Pentose and glucuronate interconversions: 6, 2
- Nitrogen metabolism: 6, 2
- Transport [c, gm]: 6, 0
- Methylglyoxal metabolism: 6, 6
- One carbon pool by folate: 5, 4
- Galactose metabolism: 5, 2
- Transport [p, m]: 5, 0
- Ubiquinone and other terpenoid-quinone biosynthesis: 4, 2
- Beta-alanine metabolism: 4, 3
- Fructose and mannose metabolism: 4, 3
- Transport [erm, er]: 4, 0
- Transport [m, mm]: 4, 2
- C5-branched dibasic acid metabolism: 3, 2
- Butanoate metabolism: 2, 3
- Fatty acid degradation: 2, 1
- Glycosylphosphatidylinositol (gpi)-anchor biosynthesis: 2, 2
- Superoxide metabolism: 2, 2
- Lipoic acid metabolism: 2, 1
- Taurine and hypotaurine metabolism: 2, 0
- Biotin metabolism: 1, 0
- Propanoate metabolism: 1, 0
- Transport [m, v]: 1, 2
- Other: 1, 1

Biomass reaction biomass pseudoreaction: 55.3 ATP + 55.3 H2O + lipid + protein + carbohydrate + RNA + DNA + cofactor + ion => 55.3 ADP + biomass + 55.3 H+ + 55.3 phosphate